Path2Models BMID000000142060: Glycosaminoglycan degradation
Organism: Streptococcus pyogenes Alab49
2 reactions and 4 genes.
The model assigns no subsystems; reactions are grouped by the KEGG pathway of their KEGG reaction, so a group may be only a fragment of its pathway. Arrows are two-way because the pipeline did not curate directions.

1. MNXR17586_i, EC 3.2.1.35
   H2O + MNXM9283 <-> N-Acetylgalactosamine + MNXM9321  (intracellular)
   Genes: SPYALAB49_000995 or SPYALAB49_001176 or SPYALAB49_001292 or SPYALAB49_001308

2. MNXR60523_i, EC 3.2.1.35
   H2O + MNXM7898 <-> MNXM9321 + N-Acetylgalactosamine 4-sulfate  (intracellular)
   Genes: SPYALAB49_000995 or SPYALAB49_001176 or SPYALAB49_001292 or SPYALAB49_001308